One subsystem of AGORA 1.03 Clostridium butyricum DSM 10702, a genome-scale metabolic model of Clostridium butyricum DSM 10702: 60 reactions and 30 genes.

- N-Acetyl-D-muramoyl-L-alanine + Water => N-Acetyl-D-muramoate + L-alanine in the cytosol. N-acetylmuramoyl-L-alanine amidase (EC 3.5.1.28), encoded by g.31994.CDS.1146.
- L-alanine + ATP + UDP-N-acetylmuramate => ADP + proton + hydrogenphosphate + UDP-N-acetylmuramoyl-L-alanine in the cytosol. UDP-N-acetylmuramoyl-L-alanine synthetase (EC 6.3.2.8), encoded by g.31994.CDS.3969.
- ATP + D-Glutamate + UDP-N-acetylmuramoyl-L-alanine => ADP + proton + hydrogenphosphate + UDP-N-acetylmuramoyl-L-alanyl-D-glutamate in the cytosol. UDP-N-acetylmuramoyl-L-alanyl-D-glutamate synthetase (EC 6.3.2.9), encoded by g.31994.CDS.3408.
- meso-2,6-Diaminoheptanedioate + ATP + UDP-N-acetylmuramoyl-L-alanyl-D-glutamate => ADP + proton + hydrogenphosphate + UDP-N-acetylmuramoyl-L-alanyl-D-gamma-glutamyl-meso-2,6-diaminopimelate in the cytosol. UDP-N-acetylmuramoyl-L-alanyl-D-glutamyl-meso-2,6-diaminopimelate synthetase (EC 6.3.2.13), encoded by g.31994.CDS.2923.
- D-Alanyl-D-alanine + ATP + UDP-N-acetylmuramoyl-L-alanyl-D-gamma-glutamyl-meso-2,6-diaminopimelate => ADP + proton + hydrogenphosphate + UDP-N-acetylmuramoyl-L-alanyl-D-glutamyl-meso-2,6-diaminopimeloyl-D-alanyl-D-alanine in the cytosol. UDP-N-acetylmuramoyl-L-alanyl-D-glutamyl-meso-2,6-diaminopimeloyl-D-alanyl-D-alanine synthetase (EC 6.3.2.10), encoded by g.31994.CDS.2344.
- Undecaprenyl phosphate + UDP-N-acetylmuramoyl-L-alanyl-D-glutamyl-meso-2,6-diaminopimeloyl-D-alanyl-D-alanine => Undecaprenyl-diphospho-N-acetylmuramoyl-L-alanyl-D-glutamyl-meso-2,6-diaminopimeloyl-D-alanyl-D-alanine + UMP in the cytosol. phospho-N-acetylmuramoyl-pentapeptide-transferase (meso-2,6-diaminopimelate) (EC 2.7.8.13), encoded by g.31994.CDS.2715.
- UDP-N-acetyl-alpha-D-glucosamine(2-) + Undecaprenyl-diphospho-N-acetylmuramoyl-L-alanyl-D-glutamyl-meso-2,6-diaminopimeloyl-D-alanyl-D-alanine => proton + Undecaprenyl-diphospho-N-acetylmuramoyl-(N-acetylglucosamine)-L-ala-D-glu-meso-2,6-diaminopimeloyl-D-ala-D-ala + UDP in the cytosol. UDP-N-acetylglucosamine-N-acetylmuramyl-(pentapeptide)pyrophosphoryl-undecaprenol N-acetylglucosamine transferase (EC 2.4.1.227), encoded by g.31994.CDS.937.
- ATP + Ammonium + Undecaprenyl-diphospho-N-acetylmuramoyl-(N-acetylglucosamine)-L-ala-D-glu-meso-2,6-diaminopimeloyl-D-ala-D-ala => ADP + proton + hydrogenphosphate + Undecaprenyl-diphospho-N-acetylmuramoyl-(N-acetylglucosamine)-L-alanyl-D-glutaminyl-meso-2,6-diaminopimeloyl-D-alanyl-D-alanine in the cytosol. glutamine synthetase (uaagmda) (EC 6.3.1.2), encoded by g.31994.CDS.924.
- Peptidoglycan polymer (n-1 subunits) + proton + Undecaprenyl-diphospho-N-acetylmuramoyl-(N-acetylglucosamine)-L-ala-D-glu-meso-2,6-diaminopimeloyl-D-ala-D-ala => Peptidoglycan polymer (n subunits) + carbon dioxide + Undecaprenyl diphosphate in the cytosol. Peptidoglycan subunit synthesis, encoded by g.31994.CDS.803.
- Water + Undecaprenyl diphosphate => proton + hydrogenphosphate + Undecaprenyl phosphate in the cytosol. undecaprenyl-diphosphatase, encoded by g.31994.CDS.1340 or g.31994.CDS.1448.
- UDP-N-acetyl-alpha-D-glucosamine(2-) + Undecaprenyl phosphate => UMP + Undecaprenyl diphospho N-acetyl-glucosamine in the cytosol. UDP-N-acetylglucosamine:undecaprenylphosphate N-acetylglucosamine -1-phosphate transferase, encoded by g.31994.CDS.3942.
- Water + 30 UDP-N-acetyl-D-galactosamine(2-) + 30 UDPglucose <=> minor teichoic acid (acetylgalactosamine glucose phosphate, n=30) + 30 UDP + 30 UMP in the cytosol. Minor teichoic acid synthesis (n=30), no gene assigned.
- 45 UDP-N-acetyl-D-galactosamine(2-) + 45 UDP-D-glucuronate <=> 45 proton + teichuronic acid (GlcA + GalNac, 45 repeating unit) + 45 UDP + 45 UMP in the cytosol. teichuronic acid n=45 unlinked GalNAc-GlcA repeated, encoded by unknown gene and g.31994.CDS.1965 and unknown gene and g.31994.CDS.1738 and unknown genes.
- UDP-N-acetylmuramoyl-L-alanyl-gamma-D-glutamyl-L-lysyl-D-alanyl-D-alanine + Undecaprenyl phosphate => Undecaprenyl-diphospho-N-acetylmuramoyl-L-alanyl-gamma-D-glutamyl-L-lysyl-D-alanyl-D-alanine + UMP in the cytosol. phospho-N-acetylmuramoyl-pentapeptide-transferase (gamma-glutamate) (EC 2.7.8.13), encoded by g.31994.CDS.2715.
- Undecaprenyl-diphospho-N-acetylmuramoyl-L-alanyl-gamma-D-glutamyl-L-lysyl-D-alanyl-D-alanine + UDP-N-acetyl-alpha-D-glucosamine(2-) => proton + Undecaprenyl-diphospho-N-acetylmuramoyl-(N-acetylglucosamine)-L-alanyl-gamma-D-glutamyl-L-lysyl-D-alanyl-D-alanine + UDP in the cytosol. UDP-N-acetylglucosamine-N-acetylmuramyl-(pentapeptide)pyrophosphoryl-undecaprenol N-acetylglucosamine transferase (EC 2.4.1.227), encoded by g.31994.CDS.937.
- ATP + Ammonium + Undecaprenyl-diphospho-N-acetylmuramoyl-(N-acetylglucosamine)-L-alanyl-gamma-D-glutamyl-L-lysyl-D-alanyl-D-alanine => ADP + proton + hydrogenphosphate + Undecaprenyl-diphospho-N-acetylmuramoyl-(N-acetylglucosamine)-L-alanyl-D-isoglutaminyl-L-lysyl-D-alanyl-D-alanine in the cytosol. glutamine synthetase (uaaGgla) (EC 6.3.1.2, 6.3.5.-), encoded by g.31994.CDS.924.
- Peptidoglycan polymer (n-1 subunits) + Prenol-45n teichoic acid-alanine substituted <=> glycerol teichoic acid (n=45), linked, D-ala substituted + Undecaprenyl phosphate in the cytosol. Teichoic acid D-alanine substituted export, encoded by g.31994.CDS.955 and g.31994.CDS.596.
- Peptidoglycan polymer (n-1 subunits) + Prenol-45n teichoic acid-glucose substituted <=> glycerol teichoic acid (n=45), linked, glucose substituted + Undecaprenyl phosphate in the cytosol. Teichoic acid glucose substituted export, encoded by g.31994.CDS.955 and g.31994.CDS.596.
- Peptidoglycan polymer (n-1 subunits) + Prenol-45n teichoic acid <=> glycerol teichoic acid (n=45), linked, unsubstituted + Undecaprenyl phosphate in the cytosol. Teichoic acid unsubstituted export, encoded by g.31994.CDS.955 and g.31994.CDS.596.
- N-Acetyl-beta-D-mannosaminyl-1,4-N-acetyl-D- glucosaminyldiphosphoundecaprenol + 45 CDPglycerol <=> 45 CMP + 45 proton + Prenol-45n teichoic acid in the cytosol. CDP-glycerol polyglycerophosphate glycerophosphotransferase, no gene assigned.
- 45 D-alanine + 45 ATP + Prenol-45n teichoic acid => 45 AMP + 45 Water + 45 Diphosphate + Prenol-45n teichoic acid-alanine substituted in the cytosol. D-alanine-polyphosphoribitol ligase, encoded by (g.31994.CDS.522 or g.31994.CDS.4006) and (g.31994.CDS.4030 or g.31994.CDS.208) and g.31994.CDS.54 and g.31994.CDS.276.
- Prenol-45n teichoic acid + 45 UDPglucose <=> 45 proton + Prenol-45n teichoic acid-glucose substituted + 45 UDP in the cytosol. Polyglycerol-phosphate alpha-glucosyltransferase, no gene assigned.
- Ethanolamine => acetaldehyde + Ammonium in the cytosol. Ethanolamine ammonia-lyase (EC 4.3.1.7), encoded by g.31994.CDS.3641 or g.31994.CDS.3187.
- Acetyl-CoA + D-Glucosamine 1-phosphate => N-Acetyl-D-glucosamine 1-phosphate + Coenzyme A + proton in the cytosol. glucosamine-1-phosphate N-acetyltransferase (EC 2.3.1.157, 2.3.1.4), encoded by 1316931.3.peg.3419.
- ATP + Ammonium + Undecaprenyl-diphospho-N-acetylmuramoyl-(N-acetylglucosamine)-L-alanyl-D-glutamyl-L-lysyl-D-alanyl-D-alanine => ADP + proton + hydrogenphosphate + Undecaprenyl-diphospho-N-acetylmuramoyl-(N-acetylglucosamine)-L-alanyl-D-glutaminyl-L-lysyl-D-alanyl-D-alanine in the cytosol. glutamine synthetase (uaaAgld) (EC 6.3.1.2), encoded by g.31994.CDS.924.
- Glycerol 3-phosphate + fa6coa,Iso-C16:0 CoA Isohexadecanoyl-CoA <=> 1-hexadecanoyl-sn-glycerol 3-phosphate + Coenzyme A in the cytosol. Hexadecanoyl(palmitoyl)-glycerol-3-phosphate O-acyltransferase, encoded by unknown gene and g.31994.CDS.1853.
- 1,2-Diisoheptadecanoyl-sn-glycerol + UDPglucose <=> proton + Monoglucosyl-1,2 diisoheptadecanoylglycerol + UDP in the cytosol. isoheptadecanoyl-UDP-glucosyltransferase (monoglucosyl), no gene assigned.
- Monoglucosyl-1,2 diisoheptadecanoylglycerol + UDPglucose <=> Diglucosyl-1,2 diisoheptadecanoylglycerol + proton + UDP in the cytosol. isoheptadecanoyl-UDP-glucosyltransferase (diglucosyl), no gene assigned.
- 24 CDPglycerol + Diglucosyl-1,2 diisoheptadecanoylglycerol <=> 24 CMP + 24 proton + Isoheptadecanoyllipoteichoic acid (n=24), linked, unsubstituted in the cytosol. isoheptadecanoyl-lipoteichoic acid synthesis (n=24), linked, unsubstituted, no gene assigned.
- Isoheptadecanoyllipoteichoic acid (n=24), linked, unsubstituted + 24 UDPglucose <=> 24 proton + Isoheptadecanoyllipoteichoic acid (n=24), linked, glucose substituted + 24 UDP in the cytosol. Isoheptadecanoyl-lipoteichoic acid synthesis n=24 linked glucose substituted, no gene assigned.
- 24 D-alanine + 24 ATP + Isoheptadecanoyllipoteichoic acid (n=24), linked, unsubstituted => 24 AMP + 24 Water + Isoheptadecanoyllipoteichoic acid (n=24), linked, D-alanine substituted + 24 Diphosphate in the cytosol. Isoheptadecanoyl-lipoteichoic acid synthesis n=24 unlinked D-alanine substituted, encoded by g.31994.CDS.522 or g.31994.CDS.4006.
- Isoheptadecanoyllipoteichoic acid (n=24), linked, unsubstituted + 24 UDP-N-acetyl-alpha-D-glucosamine(2-) <=> 24 proton + Isoheptadecanoyllipoteichoic acid (n=24), linked, N-acetyl-D-glucosamine + 24 UDP in the cytosol. isoheptadecanoyl-lipoteichoic acid synthesis (n=24), linked, N-acetylglucosamine substituted, encoded by g.31994.CDS.3942.
- D-Glucosamine 1-phosphate <=> D-Glucosamine 6-phosphate in the cytosol. phosphoglucosamine mutase (EC 5.4.2.10), encoded by 1316931.3.peg.1397 or 1316931.3.peg.244.
- Glycerol 3-phosphate + Stearoyl-CoA (n-C18:0CoA) => 1-octadecanoyl-sn-glycerol 3-phosphate + Coenzyme A in the cytosol. Stearoyl-glycerol-3-phosphate O-acyltransferase, encoded by unknown gene and g.31994.CDS.1853.
- 1,2-Diacyl-sn-glycerol (dioctadecanoyl, n-C18:0) + UDPglucose => proton + Monoglucosyl-1,2 distearoylglycerol + UDP in the cytosol. Stearoyl-UDP-glucosyltransferase monoglucosyl, no gene assigned.
- Monoglucosyl-1,2 distearoylglycerol + UDPglucose => Diglucosyl-1,2 distearoylglycerol + proton + UDP in the cytosol. Stearoyl-UDP-glucosyltransferase diglucosyl, no gene assigned.
- 24 CDPglycerol + Diglucosyl-1,2 distearoylglycerol <=> 24 CMP + 24 proton + Stearoyllipoteichoic acid (n=24), linked, unsubstituted in the cytosol. stearoyl-lipoteichoic acid synthesis (n=24), linked, unsubstituted, no gene assigned.
- Stearoyllipoteichoic acid (n=24), linked, unsubstituted + 24 UDPglucose <=> 24 proton + Stearoyllipoteichoic acid (n=24), linked, glucose substituted + 24 UDP in the cytosol. Stearoyl-lipoteichoic acsd synthesis n=24 linked glucose substituted, no gene assigned.
- 24 D-alanine + 24 ATP + Stearoyllipoteichoic acid (n=24), linked, unsubstituted => 24 AMP + 24 Water + 24 Diphosphate + Stearoyllipoteichoic acid (n=24), linked, D-alanine substituted in the cytosol. Stearoyl-lipoteichoic acid synthesis n=24 unlinked D-alanine substituted, encoded by g.31994.CDS.522 or g.31994.CDS.4006.
- Stearoyllipoteichoic acid (n=24), linked, unsubstituted + 24 UDP-N-acetyl-alpha-D-glucosamine(2-) <=> 24 proton + Stearoyllipoteichoic acid (n=24), linked, N-acetyl-D-glucosamine + 24 UDP in the cytosol. stearoyl-lipoteichoic acid synthesis (n=24), linked, N-acetylglucosamine substituted, encoded by g.31994.CDS.3942.
- Glycerol 3-phosphate + Tetradecanoyl-CoA (n-C14:0CoA) <=> 1-tetradecanoyl-sn-glycerol 3-phosphate + Coenzyme A in the cytosol. Tetradecanoyl-CoA(myristoyl)-glycerol-3-phosphate O-acyltransferase, encoded by unknown gene and g.31994.CDS.1853.
- dTDP-4-dehydro-6-deoxy-alpha-D-glucose(2-) => dTDP-4-dehydro-6-deoxy-L-mannose(2-) in the cytosol. DTDP-4-Dehydrorhamnose 3, 5-Epimerase (EC 5.1.3.13), encoded by g.31994.CDS.355.
- 24 CDPglycerol + Diglucosyl-1,2 dianteisoheptadecanoylglycerol <=> Anteisoheptadecanoyllipoteichoic acid (n=24), linked, unsubstituted + 24 CMP + 24 proton in the cytosol. anteisoheptadecanoyl-lipoteichoic acid synthesis (n=24), linked, unsubstituted, no gene assigned.
- Anteisoheptadecanoyllipoteichoic acid (n=24), linked, unsubstituted + 24 UDPglucose <=> Anteisoheptadecanoyllipoteichoic acid (n=24), linked, glucose substituted + 24 proton + 24 UDP in the cytosol. Anteisoheptadecanoyl-lipoteichoic acid synthesis n=24 linked glucose substituted, no gene assigned.
- Anteisoheptadecanoyllipoteichoic acid (n=24), linked, unsubstituted + 24 D-alanine + 24 ATP => Anteisoheptadecanoyllipoteichoic acid (n=24), linked, D-alanine substituted + 24 AMP + 24 Water + 24 Diphosphate in the cytosol. Anteisoheptadecanoyl-lipoteichoic acid synthesis n=24 unlinked D-alanine substituted, encoded by g.31994.CDS.522 or g.31994.CDS.4006.
- Anteisoheptadecanoyllipoteichoic acid (n=24), linked, unsubstituted + 24 UDP-N-acetyl-alpha-D-glucosamine(2-) <=> Anteisoheptadecanoyllipoteichoic acid (n=24), linked, N-acetyl-D-glucosamine + 24 proton + 24 UDP in the cytosol. anteisoheptadecanoyl-lipoteichoic acid synthesis (n=24), linked, N-acetylglucosamine substituted, encoded by g.31994.CDS.3942.
- 24 D-alanine + 24 ATP + Myristoyllipoteichoic acid (n=24), linked, unsubstituted => 24 AMP + 24 Water + Myristoyllipoteichoic acid (n=24), linked, D-alanine substituted + 24 Diphosphate in the cytosol. Myristoyl-lipoteichoic acid synthesis n=24 unlinked D-alanine substituted, encoded by g.31994.CDS.522 or g.31994.CDS.4006.
- 24 D-alanine + 24 ATP + Palmitoyllipoteichoic acid (n=24), linked, unsubstituted => 24 AMP + 24 Water + Palmitoyllipoteichoic acid (n=24), linked, D-alanine substituted + 24 Diphosphate in the cytosol. Palmitoyl-lipoteichoic acid synthesis n=24 unlinked D-alanine substituted, encoded by g.31994.CDS.522 or g.31994.CDS.4006.
- Anteisopentadecanoyllipoteichoic acid (n=24), linked, unsubstituted + 24 D-alanine + 24 ATP => Anteisopentadecanoyllipoteichoic acid (n=24), linked, D-alanine substituted + 24 AMP + 24 Water + 24 Diphosphate in the cytosol. Anteisopentadecanoyl-lipoteichoic acid synthesis n=24 unlinked D-alanine substituted, encoded by g.31994.CDS.522 or g.31994.CDS.4006.
- 24 D-alanine + 24 ATP + Isotetradecanoyllipoteichoic acid (n=24), linked, unsubstituted => 24 AMP + 24 Water + Isotetradecanoyllipoteichoic acid (n=24), linked, D-alanine substituted + 24 Diphosphate in the cytosol. Isotetradecanoyl-lipoteichoic acid synthesis n=24 unlinked D-alanine substituted, encoded by g.31994.CDS.522 or g.31994.CDS.4006.
- 24 D-alanine + 24 ATP + Isopentadecanoyllipoteichoic acid (n=24), linked, unsubstituted => 24 AMP + 24 Water + Isopentadecanoyllipoteichoic acid (n=24), linked, D-alanine substituted + 24 Diphosphate in the cytosol. Isopentadecanoyl-lipoteichoic acid synthesis n=24 unlinked D-alanine substituted, encoded by g.31994.CDS.522 or g.31994.CDS.4006.
- 24 D-alanine + 24 ATP + Isohexadecanoyllipoteichoic acid (n=24), linked, unsubstituted => 24 AMP + 24 Water + Isohexadecanoyllipoteichoic acid (n=24), linked, D-alanine substituted + 24 Diphosphate in the cytosol. Isohexadecanoyl-lipoteichoic acid synthesis n=24 unlinked D-alanine substituted, encoded by g.31994.CDS.522 or g.31994.CDS.4006.
- Myristoyllipoteichoic acid (n=24), linked, unsubstituted + 24 UDP-N-acetyl-alpha-D-glucosamine(2-) <=> 24 proton + Myristoyllipoteichoic acid (n=24), linked, N-acetyl-D-glucosamine + 24 UDP in the cytosol. myristoyl-lipoteichoic acid synthesis (n=24), linked, N-acetylglucosamine substituted, encoded by g.31994.CDS.3942.
- Palmitoyllipoteichoic acid (n=24), linked, unsubstituted + 24 UDP-N-acetyl-alpha-D-glucosamine(2-) <=> 24 proton + Palmitoyllipoteichoic acid (n=24), linked, N-acetyl-D-glucosamine + 24 UDP in the cytosol. palmitoyl-lipoteichoic acid synthesis (n=24), linked, N-acetylglucosamine substituted, encoded by g.31994.CDS.3942.
- Anteisopentadecanoyllipoteichoic acid (n=24), linked, unsubstituted + 24 UDP-N-acetyl-alpha-D-glucosamine(2-) <=> Anteisopentadecanoyllipoteichoic acid (n=24), linked, N-acetyl-D-glucosamine + 24 proton + 24 UDP in the cytosol. anteisopentadecanoyl-lipoteichoic acid synthesis (n=24), linked, N-acetylglucosamine substituted, encoded by g.31994.CDS.3942.
- Isotetradecanoyllipoteichoic acid (n=24), linked, unsubstituted + 24 UDP-N-acetyl-alpha-D-glucosamine(2-) <=> 24 proton + Isotetradecanoyllipoteichoic acid (n=24), linked, N-acetyl-D-glucosamine + 24 UDP in the cytosol. isotetradecanoyl-lipoteichoic acid synthesis (n=24), linked, N-acetylglucosamine substituted, encoded by g.31994.CDS.3942.
- Isopentadecanoyllipoteichoic acid (n=24), linked, unsubstituted + 24 UDP-N-acetyl-alpha-D-glucosamine(2-) <=> 24 proton + Isopentadecanoyllipoteichoic acid (n=24), linked, N-acetyl-D-glucosamine + 24 UDP in the cytosol. isopentadecanoyl-lipoteichoic acid synthesis (n=24), linked, N-acetylglucosamine substituted, encoded by g.31994.CDS.3942.
- Isohexadecanoyllipoteichoic acid (n=24), linked, unsubstituted + 24 UDP-N-acetyl-alpha-D-glucosamine(2-) <=> 24 proton + Isohexadecanoyllipoteichoic acid (n=24), linked, N-acetyl-D-glucosamine + 24 UDP in the cytosol. isohexadecanoyl-lipoteichoic acid synthesis (n=24), linked, N-acetylglucosamine substituted, encoded by g.31994.CDS.3942.
- proton + Nicotinamide adenine dinucleotide phosphate - reduced + UDP-N-acetyl-3-O-(1-carboxyvinyl)-D-glucosamine => Nicotinamide adenine dinucleotide phosphate + UDP-N-acetylmuramate in the cytosol. UDP-N-acetylenolpyruvoylglucosamine reductase (EC 1.3.1.98), encoded by g.31994.CDS.4162.
- Farnesyl diphosphate + 8 Isopentenyl diphosphate => 8 Diphosphate + Undecaprenyl diphosphate in the cytosol. Undecaprenyl diphosphate synthase (EC 2.5.1, 2.5.1.31, 2.5.1.), no gene assigned.

Subsystem: Cell wall biosynthesis